Peptidoglycan biosynthesis in Synechocystis sp. PCC 6803
Subsystem of iSynCJ816 (knicos/GEM), a genome-scale metabolic model of Synechocystis sp. PCC 6803. It holds 11 reactions and 14 genes.

1. UDP-N-acetylmuramoyl-L-alanyl-D-glutamate synthetase (UAMAGS), EC 6.3.2.9
   ATP + D-Glutamate + UDP-N-acetylmuramoyl-L-alanine → ADP + H+ + Orthophosphate + UDP-N-acetylmuramoyl-L-alanyl-D-glutamate  (cytosol)
   Genes: sll2010

2. UDP-N-acetylmuramoyl-L-alanyl-D-glutamyl-meso-2,6-diaminopimelate synthetase (UAAGDS), EC 6.3.2.13
   meso-2,6-Diaminoheptanedioate + ATP + UDP-N-acetylmuramoyl-L-alanyl-D-glutamate → ADP + H+ + Orthophosphate + UDP-N-acetylmuramoyl-L-alanyl-D-gamma-glutamyl-meso-2,6-diaminopimelate  (cytosol)
   Genes: slr0528

3. UDP-N-acetylmuramoyl-L-alanyl-D-glutamyl-meso-2,6-diaminopimeloyl-D-alanyl-D-alanine synthetase (UGMDDS), EC 6.3.2.15
   D-Alanyl-D-alanine + ATP + UDP-N-acetylmuramoyl-L-alanyl-D-gamma-glutamyl-meso-2,6-diaminopimelate → ADP + H+ + Orthophosphate + UDP-N-acetylmuramoyl-L-alanyl-D-glutamyl-6-carboxy-L-lysyl-D-alanyl-D-alanine  (cytosol)
   Genes: slr1351

4. phospho-N-acetylmuramoyl-pentapeptide-transferase (meso-2,6-diaminopimelate) (PAPPT3), EC 2.7.8.13
   di-trans,poly-cis-Undecaprenyl phosphate + UDP-N-acetylmuramoyl-L-alanyl-D-glutamyl-6-carboxy-L-lysyl-D-alanyl-D-alanine → Undecaprenyl-diphospho-N-acetylmuramoyl-L-alanyl-D-glutamyl-meso-2,6-diaminopimeloyl-D-alanyl-D-alanine + UMP  (cytosol)
   Genes: sll0657

5. UDP-N-acetylglucosamine-N-acetylmuramyl-(pentapeptide)pyrophosphoryl-undecaprenol N-acetylglucosamine transferase (UAGPT3), EC 2.4.1.227
   UDP-N-acetyl-alpha-D-glucosamine + Undecaprenyl-diphospho-N-acetylmuramoyl-L-alanyl-D-glutamyl-meso-2,6-diaminopimeloyl-D-alanyl-D-alanine → H+ + Undecaprenyl-diphospho-N-acetylmuramoyl-(N-acetylglucosamine)-L-alanyl-D-glutamyl-meso-2,6-diaminopimeloyl-D-alanyl-D-alanine + UDP  (cytosol)
   Genes: slr1656

6. Peptidoglycan subunit synthesis Synechocystis sp. PCC6803 (PPTGS_Syn), EC 2.4.1.129
   Undecaprenyl-diphospho-N-acetylmuramoyl-(N-acetylglucosamine)-L-alanyl-D-glutamyl-meso-2,6-diaminopimeloyl-D-alanyl-D-alanine → H+ + Peptidoglycan + di-trans,poly-cis-Undecaprenyl diphosphate  (cytosol)
   Genes: sll1833 or slr1710

7. Flypase (PPTGF_Syn)
   Peptidoglycan [cytosol] → Peptidoglycan [periplasm]
   Genes: slr0488

8. undecaprenyl-diphosphatase (UDCPDP), EC 3.6.1.27
   H2O + di-trans,poly-cis-Undecaprenyl diphosphate → di-trans,poly-cis-Undecaprenyl phosphate + H+ + Orthophosphate  (cytosol)
   Genes: sll0210

9. D-alanyl-D-alanine carboxypeptidase (AALACPTD), EC 3.4.16.4
   2 H2O + Undecaprenyl-diphospho-N-acetylmuramoyl-(N-acetylglucosamine)-L-alanyl-D-glutamyl-meso-2,6-diaminopimeloyl-D-alanyl-D-alanine → 2 D-Alanine + 2 Crosslinked peptideglycan  (cytosol)
   Genes: sll0777 and slr0646 and slr0804 and slr1924 and sll1833 and slr0488 and slr1534

10. UDP-N-acetylmuramoyl-L-alanyl-D-glutamyl-L-lysyl-D-alanyl-D-alanine synthetase (gamma-glutamate) (UGLDDS2), EC 6.3.2.10
   D-Alanyl-D-alanine + ATP + Reduced ferredoxin + UDP-N-acetylmuramoyl-L-alanyl-gamma-D-glutamyl-L-lysine → ADP + Oxidized ferredoxin + Orthophosphate + UDP-N-acetylmuramoyl-L-alanyl-gamma-D-glutamyl-L-lysyl-D-alanyl-D-alanine  (cytosol)
   Genes: slr1351

11. UDPglucose--hexose-1-phosphate uridylyltransferase (UGLT), EC 2.7.7.12
   UDP-glucose + alpha-D-Galactose 1-phosphate ⇌ D-Glucose 1-phosphate + UDP-alpha-D-galactose  (cytosol)